One subsystem of BiGGr 562_25386, a genome-scale metabolic model of Escherichia coli (genome 562.25386): 5 reactions and 5 genes.
The model file names no subsystems; reactions are grouped by the subsystem or pathway that their identifiers have in BiGG, VMH, KEGG or MetaCyc, so a group may be only a fragment of its pathway.

1. N-acetylglucosamine kinase, EC 2.7.1.59
   N-acetyl-D-glucosamine + ATP(4-) → N-acetyl-D-glucosamine 6-phosphate(2-) + ADP(3-) + hydron  (cytosol)
   Genes: DIDIGFBI_02648

2. L-alanyl-gamma-glutamate epimerase, EC 5.1.1.20
   L-alanyl-D-glutamate(1-) ⇌ L-alanyl-L-glutamate(1-)  (cytosol)
   Genes: DIDIGFBI_02834

3. L-alanyl-gamma-L-glutamate peptidase, EC 3.4.13.18
   L-alanyl-L-glutamate(1-) + H2O → L-alanine + L-glutamate(1-)  (cytosol)
   Genes: DIDIGFBI_01807

4. 1,6-anhydrous-N-Acetylmuramate kinase
   1,6-anhydro-N-acetyl-beta-muramate + ATP(4-) + H2O → N-acetyl-beta-muramate 6-phosphate + ADP(3-) + hydron  (cytosol)
   Genes: DIDIGFBI_03238

5. D-alanine-D-alanine dipeptidase, EC 3.4.13.22
   D-alanyl-D-alanine zwitterion + H2O → 2 D-alanine  (cytosol)
   Genes: DIDIGFBI_03051

Genes: DIDIGFBI_02648, DIDIGFBI_02834, DIDIGFBI_01807, DIDIGFBI_03238, DIDIGFBI_03051

Subsystem: Murein Recycling